lipid remodeling, cold stress in Arabidopsis thaliana (part 1 of 3)
Subsystem of ArabidopsisCoreModel (emilpaulitz/PCM), a genome-scale metabolic model of Arabidopsis thaliana. It holds 264 reactions and 4 genes.

1. galactolipase (DGL_h1), EC 3.1.1.26
   2 H2O [chloroplast] + [GL0501] MGDG(16:1(7Z)/16:1(7Z)) [chloroplastMembrane] -> 2 H+ [chloroplast] + 2 [FA0101] FA 16:1(7Z) [chloroplastMembrane] + 3-beta-D-Galactosyl-sn-glycerol [chloroplast]
   Genes: DGL [At1g05800]

2. galactolipase (DGL_h10), EC 3.1.1.26
   2 H2O [chloroplast] + [GL0501] MGDG(18:3(9Z,12Z,15Z)/16:2(7Z,10Z)), prokaryotic [chloroplastMembrane] -> 2 H+ [chloroplast] + [FA0101] FA 18:3(9Z,12Z,15Z) [chloroplastMembrane] + [FA0101] FA 16:2(7Z,10Z) [chloroplastMembrane] + 3-beta-D-Galactosyl-sn-glycerol [chloroplast]
   Genes: DGL [At1g05800]

3. galactolipase (DGL_h11), EC 3.1.1.26
   2 H2O [chloroplast] + [GL0501] MGDG(18:3(9Z,12Z,15Z)/16:3(7Z,10Z,13Z)), prokaryotic [chloroplastMembrane] -> 2 H+ [chloroplast] + [FA0101] FA 18:3(9Z,12Z,15Z) [chloroplastMembrane] + [FA0101] FA 16:3(7Z,10Z,13Z) [chloroplastMembrane] + 3-beta-D-Galactosyl-sn-glycerol [chloroplast]
   Genes: DGL [At1g05800]

4. galactolipase (DGL_h12), EC 3.1.1.26
   2 H2O [chloroplast] + [GL0501] MGDG(18:2(9Z,12Z)/18:2(9Z,12Z)) [chloroplastMembrane] -> 2 H+ [chloroplast] + 2 [FA0101] FA 18:2(9Z,12Z) [chloroplastMembrane] + 3-beta-D-Galactosyl-sn-glycerol [chloroplast]
   Genes: DGL [At1g05800]

5. galactolipase (DGL_h13), EC 3.1.1.26
   2 H2O [chloroplast] + [GL0501] MGDG(18:2(9Z,12Z)_18:3(9Z,12Z,15Z)) [chloroplastMembrane] -> 2 H+ [chloroplast] + [FA0101] FA 18:3(9Z,12Z,15Z) [chloroplastMembrane] + [FA0101] FA 18:2(9Z,12Z) [chloroplastMembrane] + 3-beta-D-Galactosyl-sn-glycerol [chloroplast]
   Genes: DGL [At1g05800]

6. galactolipase (DGL_h14), EC 3.1.1.26
   2 H2O [chloroplast] + [GL0501] MGDG(18:3(9Z,12Z,15Z)/18:3(9Z,12Z,15Z)) [chloroplastMembrane] -> 2 H+ [chloroplast] + 2 [FA0101] FA 18:3(9Z,12Z,15Z) [chloroplastMembrane] + 3-beta-D-Galactosyl-sn-glycerol [chloroplast]
   Genes: DGL [At1g05800]

7. galactolipase (DGL_h2), EC 3.1.1.26
   2 H2O [chloroplast] + [GL0501] MGDG(16:1(7Z)/16:2(7Z,10Z)) [chloroplastMembrane] -> 2 H+ [chloroplast] + [FA0101] FA 16:1(7Z) [chloroplastMembrane] + [FA0101] FA 16:2(7Z,10Z) [chloroplastMembrane] + 3-beta-D-Galactosyl-sn-glycerol [chloroplast]
   Genes: DGL [At1g05800]

8. galactolipase (DGL_h3), EC 3.1.1.26
   2 H2O [chloroplast] + [GL0501] MGDG(16:2(7Z,10Z)/16:2(7Z,10Z)) [chloroplastMembrane] -> 2 H+ [chloroplast] + 2 [FA0101] FA 16:2(7Z,10Z) [chloroplastMembrane] + 3-beta-D-Galactosyl-sn-glycerol [chloroplast]
   Genes: DGL [At1g05800]

9. galactolipase (DGL_h4), EC 3.1.1.26
   2 H2O [chloroplast] + [GL0501] MGDG(16:2(7Z,10Z)/16:3(7Z,10Z,13Z)) [chloroplastMembrane] -> 2 H+ [chloroplast] + [FA0101] FA 16:2(7Z,10Z) [chloroplastMembrane] + [FA0101] FA 16:3(7Z,10Z,13Z) [chloroplastMembrane] + 3-beta-D-Galactosyl-sn-glycerol [chloroplast]
   Genes: DGL [At1g05800]

10. galactolipase (DGL_h5), EC 3.1.1.26
   2 H2O [chloroplast] + [GL0501] MGDG(18:1(9Z)/16:1(7Z)), prokaryotic [chloroplastMembrane] -> 2 H+ [chloroplast] + [FA0101] FA 18:1(9Z) [chloroplast] + [FA0101] FA 16:1(7Z) [chloroplastMembrane] + 3-beta-D-Galactosyl-sn-glycerol [chloroplast]
   Genes: DGL [At1g05800]

11. galactolipase (DGL_h6), EC 3.1.1.26
   2 H2O [chloroplast] + [GL0501] MGDG(18:2(9Z,12Z)/16:1(7Z)), prokaryotic [chloroplastMembrane] -> 2 H+ [chloroplast] + [FA0101] FA 16:1(7Z) [chloroplastMembrane] + [FA0101] FA 18:2(9Z,12Z) [chloroplastMembrane] + 3-beta-D-Galactosyl-sn-glycerol [chloroplast]
   Genes: DGL [At1g05800]

12. galactolipase (DGL_h7), EC 3.1.1.26
   2 H2O [chloroplast] + [GL0501] MGDG(18:1(9Z)/16:2(7Z,10Z)), prokaryotic [chloroplastMembrane] -> 2 H+ [chloroplast] + [FA0101] FA 18:1(9Z) [chloroplast] + [FA0101] FA 16:2(7Z,10Z) [chloroplastMembrane] + 3-beta-D-Galactosyl-sn-glycerol [chloroplast]
   Genes: DGL [At1g05800]

13. galactolipase (DGL_h8), EC 3.1.1.26
   2 H2O [chloroplast] + [GL0501] MGDG(18:2(9Z,12Z)/16:2(7Z,10Z)), prokaryotic [chloroplastMembrane] -> 2 H+ [chloroplast] + [FA0101] FA 16:2(7Z,10Z) [chloroplastMembrane] + [FA0101] FA 18:2(9Z,12Z) [chloroplastMembrane] + 3-beta-D-Galactosyl-sn-glycerol [chloroplast]
   Genes: DGL [At1g05800]

14. galactolipase (DGL_h9), EC 3.1.1.26
   2 H2O [chloroplast] + [GL0501] MGDG(18:2(9Z,12Z)/16:3(7Z,10Z,13Z)), prokaryotic [chloroplastMembrane] -> 2 H+ [chloroplast] + [FA0101] FA 16:3(7Z,10Z,13Z) [chloroplastMembrane] + [FA0101] FA 18:2(9Z,12Z) [chloroplastMembrane] + 3-beta-D-Galactosyl-sn-glycerol [chloroplast]
   Genes: DGL [At1g05800]

15. galactolipid galactosyltransferase (SFR_h1), EC 2.4.1.184
   [GL0501] MGDG(16:0/16:0) + [GL0501] MGDG(18:2(9Z,12Z)_18:3(9Z,12Z,15Z)) -> [GL0201] DG(16:0/16:0) + [GL0501] DGDG(18:2(9Z,12Z)_18:3(9Z,12Z,15Z))  (chloroplastMembrane)
   Genes: SFR2 [At3g06510]

16. phytyl ester synthase (PES_pg1), EC 2.3.1.-
   [FA0706] 16:0-acp [Hexadecanoyl-[acyl-carrier-protein]] [chloroplast] + [GL0201] DG(16:0/16:0) [chloroplastMembrane] -> Acyl-carrier protein [chloroplast] + [GL0301] TG(16:0/16:0/16:0) [plastoglobuli]
   Genes: PES1 [At1g54570] or PES2 [At3g26840]

17. phytyl ester synthase (PES_pg115), EC 2.3.1.-
   [GL0201] DG(16:0/16:0) [chloroplastMembrane] + [FA0705] CoA 18:2(9Z,12Z) [Linoleoyl-CoA] [chloroplastMembrane] -> CoA [chloroplast] + [GL0301] TG(16:0/16:0/18:2(9Z,12Z)) [plastoglobuli]
   Genes: PES1 [At1g54570] or PES2 [At3g26840]

18. phytyl ester synthase (PES_pg134), EC 2.3.1.-
   [GL0201] DG(16:0/16:0) [chloroplastMembrane] + [FA0705] CoA 18:3(9Z,12Z,15Z) [Linolenoyl-CoA] [chloroplastMembrane] -> CoA [chloroplast] + [GL0301] TG(16:0_16:0_18:3(9Z,12Z,15Z)) [plastoglobuli]
   Genes: PES1 [At1g54570] or PES2 [At3g26840]

19. phytyl ester synthase (PES_pg20), EC 2.3.1.-
   [GL0201] DG(16:0/16:0) [chloroplastMembrane] + [FA0705] CoA 16:1(7Z) [cis-hexadec-7-enoyl-CoA] [chloroplastMembrane] -> CoA [chloroplast] + [GL0301] TG(16:0_16:0_16:1(7Z)) [plastoglobuli]
   Genes: PES1 [At1g54570] or PES2 [At3g26840]

20. phytyl ester synthase (PES_pg39), EC 2.3.1.-
   [GL0201] DG(16:0/16:0) [chloroplastMembrane] + [FA0705] CoA 16:2(7Z,10Z) [(7Z,10Z)-Hexadecadienoyl-CoA] [chloroplastMembrane] -> CoA [chloroplast] + [GL0301] TG(16:0/16:0/16:2(7Z,10Z)) [plastoglobuli]
   Genes: PES1 [At1g54570] or PES2 [At3g26840]

21. phytyl ester synthase (PES_pg58), EC 2.3.1.-
   [GL0201] DG(16:0/16:0) [chloroplastMembrane] + [FA0705] CoA 16:3(7Z,10Z,13Z) [(7Z,10Z,13Z)-Hexadecatrienoyl-CoA] [chloroplastMembrane] -> CoA [chloroplast] + [GL0301] TG(16:0/16:0/16:3(7Z,10Z,13Z)) [plastoglobuli]
   Genes: PES1 [At1g54570] or PES2 [At3g26840]

22. phytyl ester synthase (PES_pg77), EC 2.3.1.-
   [FA0706] 18:0-acp [Stearoyl-(acyl-carrier-protein)] [chloroplast] + [GL0201] DG(16:0/16:0) [chloroplastMembrane] -> Acyl-carrier protein [chloroplast] + [GL0301] TG(16:0/16:0/18:0) [plastoglobuli]
   Genes: PES1 [At1g54570] or PES2 [At3g26840]

23. phytyl ester synthase (PES_pg96), EC 2.3.1.-
   [FA0706] 18:1(9Z)-acp [Oleoyl-(acyl-carrier-protein)] [chloroplast] + [GL0201] DG(16:0/16:0) [chloroplastMembrane] -> Acyl-carrier protein [chloroplast] + [GL0301] TG(16:0_16:0_18:1(9Z)) [plastoglobuli]
   Genes: PES1 [At1g54570] or PES2 [At3g26840]

24. galactolipid galactosyltransferase (SFR_h10), EC 2.4.1.184
   [GL0501] MGDG(16:1(7Z)/16:1(7Z)) + [GL0501] MGDG(18:3(9Z,12Z,15Z)/18:3(9Z,12Z,15Z)) -> [GL0501] DGDG(18:3(9Z,12Z,15Z)/18:3(9Z,12Z,15Z)) + [GL0201] DG(16:1(7Z)/16:1(7Z))  (chloroplastMembrane)
   Genes: SFR2 [At3g06510]

25. phytyl ester synthase (PES_pg117), EC 2.3.1.-
   [FA0705] CoA 18:2(9Z,12Z) [Linoleoyl-CoA] [chloroplastMembrane] + [GL0201] DG(16:1(7Z)/16:1(7Z)) [chloroplastMembrane] -> CoA [chloroplast] + [GL0301] TG(16:1(7Z)_16:1(7Z)_18:2(9Z,12Z)) [plastoglobuli]
   Genes: PES1 [At1g54570] or PES2 [At3g26840]

26. phytyl ester synthase (PES_pg136), EC 2.3.1.-
   [FA0705] CoA 18:3(9Z,12Z,15Z) [Linolenoyl-CoA] [chloroplastMembrane] + [GL0201] DG(16:1(7Z)/16:1(7Z)) [chloroplastMembrane] -> CoA [chloroplast] + [GL0301] TG(16:1(7Z)/16:1(7Z)/18:3(9Z,12Z,15Z)) [plastoglobuli]
   Genes: PES1 [At1g54570] or PES2 [At3g26840]

27. phytyl ester synthase (PES_pg22), EC 2.3.1.-
   [FA0705] CoA 16:1(7Z) [cis-hexadec-7-enoyl-CoA] [chloroplastMembrane] + [GL0201] DG(16:1(7Z)/16:1(7Z)) [chloroplastMembrane] -> CoA [chloroplast] + [GL0301] TG(16:1(7Z)/16:1(7Z)/16:1(7Z)) [plastoglobuli]
   Genes: PES1 [At1g54570] or PES2 [At3g26840]

28. phytyl ester synthase (PES_pg3), EC 2.3.1.-
   [FA0706] 16:0-acp [Hexadecanoyl-[acyl-carrier-protein]] [chloroplast] + [GL0201] DG(16:1(7Z)/16:1(7Z)) [chloroplastMembrane] -> Acyl-carrier protein [chloroplast] + [GL0301] TG(16:0_16:1(7Z)_16:1(7Z)) [plastoglobuli]
   Genes: PES1 [At1g54570] or PES2 [At3g26840]

29. phytyl ester synthase (PES_pg41), EC 2.3.1.-
   [FA0705] CoA 16:2(7Z,10Z) [(7Z,10Z)-Hexadecadienoyl-CoA] [chloroplastMembrane] + [GL0201] DG(16:1(7Z)/16:1(7Z)) [chloroplastMembrane] -> CoA [chloroplast] + [GL0301] TG(16:1(7Z)_16:1(7Z)_16:2(7Z,10Z)) [plastoglobuli]
   Genes: PES1 [At1g54570] or PES2 [At3g26840]

30. phytyl ester synthase (PES_pg60), EC 2.3.1.-
   [FA0705] CoA 16:3(7Z,10Z,13Z) [(7Z,10Z,13Z)-Hexadecatrienoyl-CoA] [chloroplastMembrane] + [GL0201] DG(16:1(7Z)/16:1(7Z)) [chloroplastMembrane] -> CoA [chloroplast] + [GL0301] TG(16:1(7Z)/16:1(7Z)/16:3(7Z,10Z,13Z)) [plastoglobuli]
   Genes: PES1 [At1g54570] or PES2 [At3g26840]

31. phytyl ester synthase (PES_pg79), EC 2.3.1.-
   [FA0706] 18:0-acp [Stearoyl-(acyl-carrier-protein)] [chloroplast] + [GL0201] DG(16:1(7Z)/16:1(7Z)) [chloroplastMembrane] -> Acyl-carrier protein [chloroplast] + [GL0301] TG(16:1(7Z)/16:1(7Z)/18:0) [plastoglobuli]
   Genes: PES1 [At1g54570] or PES2 [At3g26840]

32. phytyl ester synthase (PES_pg98), EC 2.3.1.-
   [FA0706] 18:1(9Z)-acp [Oleoyl-(acyl-carrier-protein)] [chloroplast] + [GL0201] DG(16:1(7Z)/16:1(7Z)) [chloroplastMembrane] -> Acyl-carrier protein [chloroplast] + [GL0301] TG(16:1(7Z)_16:1(7Z)_18:1(9Z)) [plastoglobuli]
   Genes: PES1 [At1g54570] or PES2 [At3g26840]

33. galactolipid galactosyltransferase (SFR_h11), EC 2.4.1.184
   [GL0501] MGDG(16:1(7Z)/16:1(7Z)) + [GL0501] MGDG(18:3(9Z,12Z,15Z)/16:2(7Z,10Z)), prokaryotic -> [GL0501] DGDG(18:3(9Z,12Z,15Z)/16:2(7Z,10Z)), prokaryotic + [GL0201] DG(16:1(7Z)/16:1(7Z))  (chloroplastMembrane)
   Genes: SFR2 [At3g06510]

34. galactolipid galactosyltransferase (SFR_h12), EC 2.4.1.184
   [GL0501] MGDG(16:1(7Z)/16:1(7Z)) + [GL0501] MGDG(18:3(9Z,12Z,15Z)/16:3(7Z,10Z,13Z)), prokaryotic -> [GL0501] DGDG(18:3(9Z,12Z,15Z)/16:3(7Z,10Z,13Z)), prokaryotic + [GL0201] DG(16:1(7Z)/16:1(7Z))  (chloroplastMembrane)
   Genes: SFR2 [At3g06510]

35. galactolipid galactosyltransferase (SFR_h13), EC 2.4.1.184
   [GL0501] MGDG(16:1(7Z)/16:1(7Z)) + [GL0501] MGDG(18:2(9Z,12Z)_18:3(9Z,12Z,15Z)) -> [GL0501] DGDG(16:1(7Z)/16:1(7Z)) + [GL0201] DG(18:2(9Z,12Z)_18:3(9Z,12Z,15Z))  (chloroplastMembrane)
   Genes: SFR2 [At3g06510]

36. phytyl ester synthase (PES_pg113), EC 2.3.1.-
   [FA0706] 18:1(9Z)-acp [Oleoyl-(acyl-carrier-protein)] [chloroplast] + [GL0201] DG(18:2(9Z,12Z)_18:3(9Z,12Z,15Z)) [chloroplastMembrane] -> Acyl-carrier protein [chloroplast] + [GL0301] TG(18:1(9Z)_18:2(9Z,12Z)_18:3(9Z,12Z,15Z)) [plastoglobuli]
   Genes: PES1 [At1g54570] or PES2 [At3g26840]

37. phytyl ester synthase (PES_pg132), EC 2.3.1.-
   [FA0705] CoA 18:2(9Z,12Z) [Linoleoyl-CoA] [chloroplastMembrane] + [GL0201] DG(18:2(9Z,12Z)_18:3(9Z,12Z,15Z)) [chloroplastMembrane] -> CoA [chloroplast] + [GL0301] TG(18:2(9Z,12Z)_18:2(9Z,12Z)_18:3(9Z,12Z,15Z)) [plastoglobuli]
   Genes: PES1 [At1g54570] or PES2 [At3g26840]

38. phytyl ester synthase (PES_pg151), EC 2.3.1.-
   [FA0705] CoA 18:3(9Z,12Z,15Z) [Linolenoyl-CoA] [chloroplastMembrane] + [GL0201] DG(18:2(9Z,12Z)_18:3(9Z,12Z,15Z)) [chloroplastMembrane] -> CoA [chloroplast] + [GL0301] TG(18:2(9Z,12Z)_18:3(9Z,12Z,15Z)_18:3(9Z,12Z,15Z)) [plastoglobuli]
   Genes: PES1 [At1g54570] or PES2 [At3g26840]

39. phytyl ester synthase (PES_pg18), EC 2.3.1.-
   [FA0706] 16:0-acp [Hexadecanoyl-[acyl-carrier-protein]] [chloroplast] + [GL0201] DG(18:2(9Z,12Z)_18:3(9Z,12Z,15Z)) [chloroplastMembrane] -> Acyl-carrier protein [chloroplast] + [GL0301] TG(16:0_18:2(9Z,12Z)_18:3(9Z,12Z,15Z)) [plastoglobuli]
   Genes: PES1 [At1g54570] or PES2 [At3g26840]

40. phytyl ester synthase (PES_pg37), EC 2.3.1.-
   [FA0705] CoA 16:1(7Z) [cis-hexadec-7-enoyl-CoA] [chloroplastMembrane] + [GL0201] DG(18:2(9Z,12Z)_18:3(9Z,12Z,15Z)) [chloroplastMembrane] -> CoA [chloroplast] + [GL0301] TG(16:1(7Z)_18:2(9Z,12Z)_18:3(9Z,12Z,15Z)) [plastoglobuli]
   Genes: PES1 [At1g54570] or PES2 [At3g26840]

41. phytyl ester synthase (PES_pg56), EC 2.3.1.-
   [FA0705] CoA 16:2(7Z,10Z) [(7Z,10Z)-Hexadecadienoyl-CoA] [chloroplastMembrane] + [GL0201] DG(18:2(9Z,12Z)_18:3(9Z,12Z,15Z)) [chloroplastMembrane] -> CoA [chloroplast] + [GL0301] TG(16:2(7Z,10Z)_18:2(9Z,12Z)_18:3(9Z,12Z,15Z)) [plastoglobuli]
   Genes: PES1 [At1g54570] or PES2 [At3g26840]

42. phytyl ester synthase (PES_pg75), EC 2.3.1.-
   [FA0705] CoA 16:3(7Z,10Z,13Z) [(7Z,10Z,13Z)-Hexadecatrienoyl-CoA] [chloroplastMembrane] + [GL0201] DG(18:2(9Z,12Z)_18:3(9Z,12Z,15Z)) [chloroplastMembrane] -> CoA [chloroplast] + [GL0301] TG(16:3(7Z,10Z,13Z)_18:2(9Z,12Z)_18:3(9Z,12Z,15Z)) [plastoglobuli]
   Genes: PES1 [At1g54570] or PES2 [At3g26840]

43. phytyl ester synthase (PES_pg94), EC 2.3.1.-
   [FA0706] 18:0-acp [Stearoyl-(acyl-carrier-protein)] [chloroplast] + [GL0201] DG(18:2(9Z,12Z)_18:3(9Z,12Z,15Z)) [chloroplastMembrane] -> Acyl-carrier protein [chloroplast] + [GL0301] TG(18:2(9Z,12Z)/18:3(9Z,12Z,15Z)/18:0) [plastoglobuli]
   Genes: PES1 [At1g54570] or PES2 [At3g26840]

44. galactolipid galactosyltransferase (SFR_h14), EC 2.4.1.184
   [GL0501] MGDG(16:1(7Z)/16:1(7Z)) + [GL0501] MGDG(18:3(9Z,12Z,15Z)/18:3(9Z,12Z,15Z)) -> [GL0501] DGDG(16:1(7Z)/16:1(7Z)) + [GL0201] DG(18:3(9Z,12Z,15Z)/18:3(9Z,12Z,15Z))  (chloroplastMembrane)
   Genes: SFR2 [At3g06510]

45. phytyl ester synthase (PES_pg114), EC 2.3.1.-
   [FA0706] 18:1(9Z)-acp [Oleoyl-(acyl-carrier-protein)] [chloroplast] + [GL0201] DG(18:3(9Z,12Z,15Z)/18:3(9Z,12Z,15Z)) [chloroplastMembrane] -> Acyl-carrier protein [chloroplast] + [GL0301] TG(18:3(9Z,12Z,15Z)/18:3(9Z,12Z,15Z)/18:1(9Z)) [plastoglobuli]
   Genes: PES1 [At1g54570] or PES2 [At3g26840]

46. phytyl ester synthase (PES_pg133), EC 2.3.1.-
   [FA0705] CoA 18:2(9Z,12Z) [Linoleoyl-CoA] [chloroplastMembrane] + [GL0201] DG(18:3(9Z,12Z,15Z)/18:3(9Z,12Z,15Z)) [chloroplastMembrane] -> CoA [chloroplast] + [GL0301] TG(18:2(9Z,12Z)_18:3(9Z,12Z,15Z)_18:3(9Z,12Z,15Z)) [plastoglobuli]
   Genes: PES1 [At1g54570] or PES2 [At3g26840]

47. phytyl ester synthase (PES_pg152), EC 2.3.1.-
   [FA0705] CoA 18:3(9Z,12Z,15Z) [Linolenoyl-CoA] [chloroplastMembrane] + [GL0201] DG(18:3(9Z,12Z,15Z)/18:3(9Z,12Z,15Z)) [chloroplastMembrane] -> CoA [chloroplast] + [GL0301] TG(18:3(9Z,12Z,15Z)/18:3(9Z,12Z,15Z)/18:3(9Z,12Z,15Z)) [plastoglobuli]
   Genes: PES1 [At1g54570] or PES2 [At3g26840]

48. phytyl ester synthase (PES_pg19), EC 2.3.1.-
   [FA0706] 16:0-acp [Hexadecanoyl-[acyl-carrier-protein]] [chloroplast] + [GL0201] DG(18:3(9Z,12Z,15Z)/18:3(9Z,12Z,15Z)) [chloroplastMembrane] -> Acyl-carrier protein [chloroplast] + [GL0301] TG(16:0_18:3(9Z,12Z,15Z)_18:3(9Z,12Z,15Z)) [plastoglobuli]
   Genes: PES1 [At1g54570] or PES2 [At3g26840]

49. phytyl ester synthase (PES_pg38), EC 2.3.1.-
   [FA0705] CoA 16:1(7Z) [cis-hexadec-7-enoyl-CoA] [chloroplastMembrane] + [GL0201] DG(18:3(9Z,12Z,15Z)/18:3(9Z,12Z,15Z)) [chloroplastMembrane] -> CoA [chloroplast] + [GL0301] TG(18:3(9Z,12Z,15Z)/18:3(9Z,12Z,15Z)/16:1(7Z)) [plastoglobuli]
   Genes: PES1 [At1g54570] or PES2 [At3g26840]

50. phytyl ester synthase (PES_pg57), EC 2.3.1.-
   [FA0705] CoA 16:2(7Z,10Z) [(7Z,10Z)-Hexadecadienoyl-CoA] [chloroplastMembrane] + [GL0201] DG(18:3(9Z,12Z,15Z)/18:3(9Z,12Z,15Z)) [chloroplastMembrane] -> CoA [chloroplast] + [GL0301] TG(16:2(7Z,10Z)_18:3(9Z,12Z,15Z)_18:3(9Z,12Z,15Z)) [plastoglobuli]
   Genes: PES1 [At1g54570] or PES2 [At3g26840]

51. phytyl ester synthase (PES_pg76), EC 2.3.1.-
   [FA0705] CoA 16:3(7Z,10Z,13Z) [(7Z,10Z,13Z)-Hexadecatrienoyl-CoA] [chloroplastMembrane] + [GL0201] DG(18:3(9Z,12Z,15Z)/18:3(9Z,12Z,15Z)) [chloroplastMembrane] -> CoA [chloroplast] + [GL0301] TG(16:3(7Z,10Z,13Z)_18:3(9Z,12Z,15Z)_18:3(9Z,12Z,15Z)) [plastoglobuli]
   Genes: PES1 [At1g54570] or PES2 [At3g26840]

52. phytyl ester synthase (PES_pg95), EC 2.3.1.-
   [FA0706] 18:0-acp [Stearoyl-(acyl-carrier-protein)] [chloroplast] + [GL0201] DG(18:3(9Z,12Z,15Z)/18:3(9Z,12Z,15Z)) [chloroplastMembrane] -> Acyl-carrier protein [chloroplast] + [GL0301] TG(18:3(9Z,12Z,15Z)/18:3(9Z,12Z,15Z)/18:0) [plastoglobuli]
   Genes: PES1 [At1g54570] or PES2 [At3g26840]

53. galactolipid galactosyltransferase (SFR_h15), EC 2.4.1.184
   [GL0501] MGDG(16:1(7Z)/16:2(7Z,10Z)) + [GL0501] MGDG(18:2(9Z,12Z)_18:3(9Z,12Z,15Z)) -> [GL0501] DGDG(18:2(9Z,12Z)_18:3(9Z,12Z,15Z)) + [GL0201] DG(16:1(7Z)_16:2(7Z,10Z))  (chloroplastMembrane)
   Genes: SFR2 [At3g06510]

54. phytyl ester synthase (PES_pg118), EC 2.3.1.-
   [FA0705] CoA 18:2(9Z,12Z) [Linoleoyl-CoA] [chloroplastMembrane] + [GL0201] DG(16:1(7Z)_16:2(7Z,10Z)) [chloroplastMembrane] -> CoA [chloroplast] + [GL0301] TG(16:1(7Z)_16:2(7Z,10Z)_18:2(9Z,12Z)) [plastoglobuli]
   Genes: PES1 [At1g54570] or PES2 [At3g26840]

55. phytyl ester synthase (PES_pg137), EC 2.3.1.-
   [FA0705] CoA 18:3(9Z,12Z,15Z) [Linolenoyl-CoA] [chloroplastMembrane] + [GL0201] DG(16:1(7Z)_16:2(7Z,10Z)) [chloroplastMembrane] -> CoA [chloroplast] + [GL0301] TG(16:1(7Z)_16:2(7Z,10Z)_18:3(9Z,12Z,15Z)) [plastoglobuli]
   Genes: PES1 [At1g54570] or PES2 [At3g26840]

56. phytyl ester synthase (PES_pg23), EC 2.3.1.-
   [FA0705] CoA 16:1(7Z) [cis-hexadec-7-enoyl-CoA] [chloroplastMembrane] + [GL0201] DG(16:1(7Z)_16:2(7Z,10Z)) [chloroplastMembrane] -> CoA [chloroplast] + [GL0301] TG(16:1(7Z)_16:1(7Z)_16:2(7Z,10Z)) [plastoglobuli]
   Genes: PES1 [At1g54570] or PES2 [At3g26840]

57. phytyl ester synthase (PES_pg4), EC 2.3.1.-
   [FA0706] 16:0-acp [Hexadecanoyl-[acyl-carrier-protein]] [chloroplast] + [GL0201] DG(16:1(7Z)_16:2(7Z,10Z)) [chloroplastMembrane] -> Acyl-carrier protein [chloroplast] + [GL0301] TG(16:0_16:1(7Z)_16:2(7Z,10Z)) [plastoglobuli]
   Genes: PES1 [At1g54570] or PES2 [At3g26840]

58. phytyl ester synthase (PES_pg42), EC 2.3.1.-
   [FA0705] CoA 16:2(7Z,10Z) [(7Z,10Z)-Hexadecadienoyl-CoA] [chloroplastMembrane] + [GL0201] DG(16:1(7Z)_16:2(7Z,10Z)) [chloroplastMembrane] -> CoA [chloroplast] + [GL0301] TG(16:1(7Z)_16:2(7Z,10Z)_16:2(7Z,10Z)) [plastoglobuli]
   Genes: PES1 [At1g54570] or PES2 [At3g26840]

59. phytyl ester synthase (PES_pg61), EC 2.3.1.-
   [FA0705] CoA 16:3(7Z,10Z,13Z) [(7Z,10Z,13Z)-Hexadecatrienoyl-CoA] [chloroplastMembrane] + [GL0201] DG(16:1(7Z)_16:2(7Z,10Z)) [chloroplastMembrane] -> CoA [chloroplast] + [GL0301] TG(16:1(7Z)_16:2(7Z,10Z)_16:3(7Z,10Z,13Z)) [plastoglobuli]
   Genes: PES1 [At1g54570] or PES2 [At3g26840]

60. phytyl ester synthase (PES_pg80), EC 2.3.1.-
   [FA0706] 18:0-acp [Stearoyl-(acyl-carrier-protein)] [chloroplast] + [GL0201] DG(16:1(7Z)_16:2(7Z,10Z)) [chloroplastMembrane] -> Acyl-carrier protein [chloroplast] + [GL0301] TG(16:1(7Z)/16:2(7Z,10Z)/18:0) [plastoglobuli]
   Genes: PES1 [At1g54570] or PES2 [At3g26840]

61. phytyl ester synthase (PES_pg99), EC 2.3.1.-
   [FA0706] 18:1(9Z)-acp [Oleoyl-(acyl-carrier-protein)] [chloroplast] + [GL0201] DG(16:1(7Z)_16:2(7Z,10Z)) [chloroplastMembrane] -> Acyl-carrier protein [chloroplast] + [GL0301] TG(16:1(7Z)_16:2(7Z,10Z)_18:1(9Z)) [plastoglobuli]
   Genes: PES1 [At1g54570] or PES2 [At3g26840]

62. galactolipid galactosyltransferase (SFR_h16), EC 2.4.1.184
   [GL0501] MGDG(16:1(7Z)/16:2(7Z,10Z)) + [GL0501] MGDG(18:3(9Z,12Z,15Z)/18:3(9Z,12Z,15Z)) -> [GL0501] DGDG(18:3(9Z,12Z,15Z)/18:3(9Z,12Z,15Z)) + [GL0201] DG(16:1(7Z)_16:2(7Z,10Z))  (chloroplastMembrane)
   Genes: SFR2 [At3g06510]

63. galactolipid galactosyltransferase (SFR_h17), EC 2.4.1.184
   [GL0501] MGDG(16:1(7Z)/16:2(7Z,10Z)) + [GL0501] MGDG(18:3(9Z,12Z,15Z)/16:2(7Z,10Z)), prokaryotic -> [GL0501] DGDG(18:3(9Z,12Z,15Z)/16:2(7Z,10Z)), prokaryotic + [GL0201] DG(16:1(7Z)_16:2(7Z,10Z))  (chloroplastMembrane)
   Genes: SFR2 [At3g06510]

64. galactolipid galactosyltransferase (SFR_h18), EC 2.4.1.184
   [GL0501] MGDG(16:1(7Z)/16:2(7Z,10Z)) + [GL0501] MGDG(18:3(9Z,12Z,15Z)/16:3(7Z,10Z,13Z)), prokaryotic -> [GL0501] DGDG(18:3(9Z,12Z,15Z)/16:3(7Z,10Z,13Z)), prokaryotic + [GL0201] DG(16:1(7Z)_16:2(7Z,10Z))  (chloroplastMembrane)
   Genes: SFR2 [At3g06510]

65. galactolipid galactosyltransferase (SFR_h19), EC 2.4.1.184
   [GL0501] MGDG(16:1(7Z)/16:2(7Z,10Z)) + [GL0501] MGDG(18:2(9Z,12Z)_18:3(9Z,12Z,15Z)) -> [GL0501] DGDG(16:1(7Z)_16:2(7Z,10Z)) + [GL0201] DG(18:2(9Z,12Z)_18:3(9Z,12Z,15Z))  (chloroplastMembrane)
   Genes: SFR2 [At3g06510]

66. galactolipid galactosyltransferase (SFR_h2), EC 2.4.1.184
   [GL0501] MGDG(16:0/16:0) + [GL0501] MGDG(18:3(9Z,12Z,15Z)/18:3(9Z,12Z,15Z)) -> [GL0201] DG(16:0/16:0) + [GL0501] DGDG(18:3(9Z,12Z,15Z)/18:3(9Z,12Z,15Z))  (chloroplastMembrane)
   Genes: SFR2 [At3g06510]

67. galactolipid galactosyltransferase (SFR_h20), EC 2.4.1.184
   [GL0501] MGDG(16:1(7Z)/16:2(7Z,10Z)) + [GL0501] MGDG(18:3(9Z,12Z,15Z)/18:3(9Z,12Z,15Z)) -> [GL0501] DGDG(16:1(7Z)_16:2(7Z,10Z)) + [GL0201] DG(18:3(9Z,12Z,15Z)/18:3(9Z,12Z,15Z))  (chloroplastMembrane)
   Genes: SFR2 [At3g06510]

68. galactolipid galactosyltransferase (SFR_h21), EC 2.4.1.184
   [GL0501] MGDG(16:2(7Z,10Z)/16:2(7Z,10Z)) + [GL0501] MGDG(18:2(9Z,12Z)_18:3(9Z,12Z,15Z)) -> [GL0501] DGDG(18:2(9Z,12Z)_18:3(9Z,12Z,15Z)) + [GL0201] DG(16:2(7Z,10Z)/16:2(7Z,10Z))  (chloroplastMembrane)
   Genes: SFR2 [At3g06510]

69. phytyl ester synthase (PES_pg100), EC 2.3.1.-
   [FA0706] 18:1(9Z)-acp [Oleoyl-(acyl-carrier-protein)] [chloroplast] + [GL0201] DG(16:2(7Z,10Z)/16:2(7Z,10Z)) [chloroplastMembrane] -> Acyl-carrier protein [chloroplast] + [GL0301] TG(16:2(7Z,10Z)_16:2(7Z,10Z)_18:1(9Z)) [plastoglobuli]
   Genes: PES1 [At1g54570] or PES2 [At3g26840]

70. phytyl ester synthase (PES_pg119), EC 2.3.1.-
   [FA0705] CoA 18:2(9Z,12Z) [Linoleoyl-CoA] [chloroplastMembrane] + [GL0201] DG(16:2(7Z,10Z)/16:2(7Z,10Z)) [chloroplastMembrane] -> CoA [chloroplast] + [GL0301] TG(16:2(7Z,10Z)_16:2(7Z,10Z)_18:2(9Z,12Z)) [plastoglobuli]
   Genes: PES1 [At1g54570] or PES2 [At3g26840]

71. phytyl ester synthase (PES_pg138), EC 2.3.1.-
   [FA0705] CoA 18:3(9Z,12Z,15Z) [Linolenoyl-CoA] [chloroplastMembrane] + [GL0201] DG(16:2(7Z,10Z)/16:2(7Z,10Z)) [chloroplastMembrane] -> CoA [chloroplast] + [GL0301] TG(16:2(7Z,10Z)_16:2(7Z,10Z)_18:3(9Z,12Z,15Z)) [plastoglobuli]
   Genes: PES1 [At1g54570] or PES2 [At3g26840]

72. phytyl ester synthase (PES_pg24), EC 2.3.1.-
   [FA0705] CoA 16:1(7Z) [cis-hexadec-7-enoyl-CoA] [chloroplastMembrane] + [GL0201] DG(16:2(7Z,10Z)/16:2(7Z,10Z)) [chloroplastMembrane] -> CoA [chloroplast] + [GL0301] TG(16:1(7Z)_16:2(7Z,10Z)_16:2(7Z,10Z)) [plastoglobuli]
   Genes: PES1 [At1g54570] or PES2 [At3g26840]

73. phytyl ester synthase (PES_pg43), EC 2.3.1.-
   [FA0705] CoA 16:2(7Z,10Z) [(7Z,10Z)-Hexadecadienoyl-CoA] [chloroplastMembrane] + [GL0201] DG(16:2(7Z,10Z)/16:2(7Z,10Z)) [chloroplastMembrane] -> CoA [chloroplast] + [GL0301] TG(16:2(7Z,10Z)/16:2(7Z,10Z)/16:2(7Z,10Z)) [plastoglobuli]
   Genes: PES1 [At1g54570] or PES2 [At3g26840]

74. phytyl ester synthase (PES_pg5), EC 2.3.1.-
   [FA0706] 16:0-acp [Hexadecanoyl-[acyl-carrier-protein]] [chloroplast] + [GL0201] DG(16:2(7Z,10Z)/16:2(7Z,10Z)) [chloroplastMembrane] -> Acyl-carrier protein [chloroplast] + [GL0301] TG(16:2(7Z,10Z)/16:2(7Z,10Z)/16:0) [plastoglobuli]
   Genes: PES1 [At1g54570] or PES2 [At3g26840]

75. phytyl ester synthase (PES_pg62), EC 2.3.1.-
   [FA0705] CoA 16:3(7Z,10Z,13Z) [(7Z,10Z,13Z)-Hexadecatrienoyl-CoA] [chloroplastMembrane] + [GL0201] DG(16:2(7Z,10Z)/16:2(7Z,10Z)) [chloroplastMembrane] -> CoA [chloroplast] + [GL0301] TG(16:2(7Z,10Z)_16:2(7Z,10Z)_16:3(7Z,10Z,13Z)) [plastoglobuli]
   Genes: PES1 [At1g54570] or PES2 [At3g26840]

76. phytyl ester synthase (PES_pg81), EC 2.3.1.-
   [FA0706] 18:0-acp [Stearoyl-(acyl-carrier-protein)] [chloroplast] + [GL0201] DG(16:2(7Z,10Z)/16:2(7Z,10Z)) [chloroplastMembrane] -> Acyl-carrier protein [chloroplast] + [GL0301] TG(16:2(7Z,10Z)/16:2(7Z,10Z)/18:0) [plastoglobuli]
   Genes: PES1 [At1g54570] or PES2 [At3g26840]

77. galactolipid galactosyltransferase (SFR_h22), EC 2.4.1.184
   [GL0501] MGDG(16:2(7Z,10Z)/16:2(7Z,10Z)) + [GL0501] MGDG(18:3(9Z,12Z,15Z)/18:3(9Z,12Z,15Z)) -> [GL0501] DGDG(18:3(9Z,12Z,15Z)/18:3(9Z,12Z,15Z)) + [GL0201] DG(16:2(7Z,10Z)/16:2(7Z,10Z))  (chloroplastMembrane)
   Genes: SFR2 [At3g06510]

78. galactolipid galactosyltransferase (SFR_h23), EC 2.4.1.184
   [GL0501] MGDG(16:2(7Z,10Z)/16:2(7Z,10Z)) + [GL0501] MGDG(18:3(9Z,12Z,15Z)/16:2(7Z,10Z)), prokaryotic -> [GL0501] DGDG(18:3(9Z,12Z,15Z)/16:2(7Z,10Z)), prokaryotic + [GL0201] DG(16:2(7Z,10Z)/16:2(7Z,10Z))  (chloroplastMembrane)
   Genes: SFR2 [At3g06510]

79. galactolipid galactosyltransferase (SFR_h24), EC 2.4.1.184
   [GL0501] MGDG(16:2(7Z,10Z)/16:2(7Z,10Z)) + [GL0501] MGDG(18:3(9Z,12Z,15Z)/16:3(7Z,10Z,13Z)), prokaryotic -> [GL0501] DGDG(18:3(9Z,12Z,15Z)/16:3(7Z,10Z,13Z)), prokaryotic + [GL0201] DG(16:2(7Z,10Z)/16:2(7Z,10Z))  (chloroplastMembrane)
   Genes: SFR2 [At3g06510]

80. galactolipid galactosyltransferase (SFR_h25), EC 2.4.1.184
   [GL0501] MGDG(16:2(7Z,10Z)/16:2(7Z,10Z)) + [GL0501] MGDG(18:2(9Z,12Z)_18:3(9Z,12Z,15Z)) -> [GL0501] DGDG(16:2(7Z,10Z)/16:2(7Z,10Z)) + [GL0201] DG(18:2(9Z,12Z)_18:3(9Z,12Z,15Z))  (chloroplastMembrane)
   Genes: SFR2 [At3g06510]

81. galactolipid galactosyltransferase (SFR_h26), EC 2.4.1.184
   [GL0501] MGDG(16:2(7Z,10Z)/16:2(7Z,10Z)) + [GL0501] MGDG(18:3(9Z,12Z,15Z)/18:3(9Z,12Z,15Z)) -> [GL0501] DGDG(16:2(7Z,10Z)/16:2(7Z,10Z)) + [GL0201] DG(18:3(9Z,12Z,15Z)/18:3(9Z,12Z,15Z))  (chloroplastMembrane)
   Genes: SFR2 [At3g06510]

82. galactolipid galactosyltransferase (SFR_h27), EC 2.4.1.184
   [GL0501] MGDG(16:2(7Z,10Z)/16:3(7Z,10Z,13Z)) + [GL0501] MGDG(18:2(9Z,12Z)_18:3(9Z,12Z,15Z)) -> [GL0501] DGDG(18:2(9Z,12Z)_18:3(9Z,12Z,15Z)) + [GL0201] DG(16:2(7Z,10Z)/16:3(7Z,10Z,13Z))  (chloroplastMembrane)
   Genes: SFR2 [At3g06510]

83. phytyl ester synthase (PES_pg101), EC 2.3.1.-
   [FA0706] 18:1(9Z)-acp [Oleoyl-(acyl-carrier-protein)] [chloroplast] + [GL0201] DG(16:2(7Z,10Z)/16:3(7Z,10Z,13Z)) [chloroplastMembrane] -> Acyl-carrier protein [chloroplast] + [GL0301] TG(16:2(7Z,10Z)_16:3(7Z,10Z,13Z)_18:1(9Z)) [plastoglobuli]
   Genes: PES1 [At1g54570] or PES2 [At3g26840]

84. phytyl ester synthase (PES_pg120), EC 2.3.1.-
   [FA0705] CoA 18:2(9Z,12Z) [Linoleoyl-CoA] [chloroplastMembrane] + [GL0201] DG(16:2(7Z,10Z)/16:3(7Z,10Z,13Z)) [chloroplastMembrane] -> CoA [chloroplast] + [GL0301] TG(16:2(7Z,10Z)_16:3(7Z,10Z,13Z)_18:2(9Z,12Z)) [plastoglobuli]
   Genes: PES1 [At1g54570] or PES2 [At3g26840]

85. phytyl ester synthase (PES_pg139), EC 2.3.1.-
   [FA0705] CoA 18:3(9Z,12Z,15Z) [Linolenoyl-CoA] [chloroplastMembrane] + [GL0201] DG(16:2(7Z,10Z)/16:3(7Z,10Z,13Z)) [chloroplastMembrane] -> CoA [chloroplast] + [GL0301] TG(16:2(7Z,10Z)_16:3(7Z,10Z,13Z)_18:3(9Z,12Z,15Z)) [plastoglobuli]
   Genes: PES1 [At1g54570] or PES2 [At3g26840]

86. phytyl ester synthase (PES_pg25), EC 2.3.1.-
   [FA0705] CoA 16:1(7Z) [cis-hexadec-7-enoyl-CoA] [chloroplastMembrane] + [GL0201] DG(16:2(7Z,10Z)/16:3(7Z,10Z,13Z)) [chloroplastMembrane] -> CoA [chloroplast] + [GL0301] TG(16:1(7Z)_16:2(7Z,10Z)_16:3(7Z,10Z,13Z)) [plastoglobuli]
   Genes: PES1 [At1g54570] or PES2 [At3g26840]

87. phytyl ester synthase (PES_pg44), EC 2.3.1.-
   [FA0705] CoA 16:2(7Z,10Z) [(7Z,10Z)-Hexadecadienoyl-CoA] [chloroplastMembrane] + [GL0201] DG(16:2(7Z,10Z)/16:3(7Z,10Z,13Z)) [chloroplastMembrane] -> CoA [chloroplast] + [GL0301] TG(16:2(7Z,10Z)_16:2(7Z,10Z)_16:3(7Z,10Z,13Z)) [plastoglobuli]
   Genes: PES1 [At1g54570] or PES2 [At3g26840]

88. phytyl ester synthase (PES_pg6), EC 2.3.1.-
   [FA0706] 16:0-acp [Hexadecanoyl-[acyl-carrier-protein]] [chloroplast] + [GL0201] DG(16:2(7Z,10Z)/16:3(7Z,10Z,13Z)) [chloroplastMembrane] -> Acyl-carrier protein [chloroplast] + [GL0301] TG(16:2(7Z,10Z)/16:3(7Z,10Z,13Z)/16:0) [plastoglobuli]
   Genes: PES1 [At1g54570] or PES2 [At3g26840]

89. phytyl ester synthase (PES_pg63), EC 2.3.1.-
   [FA0705] CoA 16:3(7Z,10Z,13Z) [(7Z,10Z,13Z)-Hexadecatrienoyl-CoA] [chloroplastMembrane] + [GL0201] DG(16:2(7Z,10Z)/16:3(7Z,10Z,13Z)) [chloroplastMembrane] -> CoA [chloroplast] + [GL0301] TG(16:2(7Z,10Z)/16:3(7Z,10Z,13Z)/16:3(7Z,10Z,13Z)) [plastoglobuli]
   Genes: PES1 [At1g54570] or PES2 [At3g26840]

90. phytyl ester synthase (PES_pg82), EC 2.3.1.-
   [FA0706] 18:0-acp [Stearoyl-(acyl-carrier-protein)] [chloroplast] + [GL0201] DG(16:2(7Z,10Z)/16:3(7Z,10Z,13Z)) [chloroplastMembrane] -> Acyl-carrier protein [chloroplast] + [GL0301] TG(16:2(7Z,10Z)/16:3(7Z,10Z,13Z)/18:0) [plastoglobuli]
   Genes: PES1 [At1g54570] or PES2 [At3g26840]